One carbon pool by folate in Ligilactobacillus salivarius
Subsystem of Lactobacillus salivarius strain JCM 1230 (Tjmoutinho/Lactobacillus), a genome-scale metabolic model of Ligilactobacillus salivarius. It holds 10 reactions and 6 genes.
The model file names no subsystems; reactions are grouped by the subsystem or pathway that their identifiers have in BiGG, VMH, KEGG or MetaCyc, so a group may be only a fragment of its pathway.

reaction | equation | compartment | EC | gene rule | PMID
rxn00907_c: 5,10-methylenetetrahydrofolate:NADP+ oxidoreductase | NADP + 5-10-Methylenetetrahydrofolate <-> NADPH + 5-10-Methenyltetrahydrofolate | cytosol | 1.5.1.5 | 1624__SBML_DOT1SBML_DOT__peg_._144 and 1624__SBML_DOT1SBML_DOT__peg_._144 | -
rxn01211_c: 5,10-Methenyltetrahydrofolate 5-hydrolase(decyclizing) | H2O + 5-10-Methenyltetrahydrofolate <-> H+ + 10-Formyltetrahydrofolate | cytosol | 3.5.4.9 | 1624__SBML_DOT1SBML_DOT__peg_._375 or (1624__SBML_DOT1SBML_DOT__peg_._144 and 1624__SBML_DOT1SBML_DOT__peg_._144) | -
rxn00690_c: Formate:tetrahydrofolate ligase (ADP-forming) | ATP + Formate + Tetrahydrofolate <-> ADP + Phosphate + 10-Formyltetrahydrofolate | cytosol | 6.3.4.3 | 1624__SBML_DOT1SBML_DOT__peg_._375 | -
rxn03005_c: rxn03005 | 2 H+ + Tetrahydrofolate + N-Formyl-GAR <-> H2O + 5-10-Methenyltetrahydrofolate + GAR | cytosol | 2.1.2.2 | 1624__SBML_DOT1SBML_DOT__peg_._279 | -
rxn01652_c: S-Aminomethyldihydrolipoylprotein:(6S)-tetrahydrofolate aminomethyltransferase (ammonia-forming) | H2O + 5-10-Methenyltetrahydrofolate <-> H+ + 5-Formyltetrahydrofolate | cytosol | 2.1.2.10 | 1624__SBML_DOT1SBML_DOT__peg_._279 | -
rxn02283_c: 5-Formyltetrahydrofolate:L-glutamate N-formiminotransferase | L-Glutamate + 5-Formyltetrahydrofolate <-> H+ + Tetrahydrofolate + N-Formyl-L-glutamate | cytosol | 2.1.2.5 | 1624__SBML_DOT1SBML_DOT__peg_._223 | -
rxn00686_c: 5,6,7,8-Tetrahydrofolate:NADP+ oxidoreductase | NADP + Tetrahydrofolate <-> NADPH + H+ + Dihydrofolate | cytosol | 1.5.1.3 | 1624__SBML_DOT1SBML_DOT__peg_._319 | -
rxn01602_c: Dihydrofolate:NADP+ oxidoreductase | NADP + Dihydrofolate <-> NADPH + H+ + Folate | cytosol | 1.5.1.3 | 1624__SBML_DOT1SBML_DOT__peg_._319 | -
rxn01653_c: 5-Formyltetrahydrofolate cyclo-ligase (ADP-forming) | ATP + 5-Formyltetrahydrofolate -> ADP + Phosphate + 5-10-Methenyltetrahydrofolate | cytosol | 6.3.3.2 | 1624__SBML_DOT1SBML_DOT__peg_._159 | -
rxn04954_c: 5-methyltetrahydrofolate:NAD+ oxidoreductase | NADH + H+ + 5-10-Methylenetetrahydrofolate -> NAD + 5-Methyltetrahydrofolate | cytosol | 1.5.1.20 | - | -